Cardiolipin Biosynthesis CL(i-15:0/20:0/i-20:0/i-21:0) (SMP0329373, PW335067)

Organism: Mus musculus
Category: Metabolite Pathway / Metabolic
Propagated by homology from PW248155

Summary
Cardiolipin (CL) is an important component of the inner mitochondrial membrane where it constitutes about 20% of the total lipid composition. It is essential for the optimal function of numerous enzymes that are involved in mitochondrial energy metabolism (Wikipedia). Cardiolipin biosynthesis occurs mainly in the mitochondria, but there also exists an alternative synthesis route for CDP-diacylglycerol that takes place in the endoplasmic reticulum. This second route may supplement this pathway. All membrane-localized enzymes are coloured dark green in the image. First, dihydroxyacetone phosphate (or glycerone phosphate) from glycolysis is used by the cytosolic enzyme glycerol-3-phosphate dehydrogenase [NAD(+)] to synthesize sn-glycerol 3-phosphate. Second, the mitochondrial outer membrane enzyme glycerol-3-phosphate acyltransferase esterifies an acyl-group to the sn-1 position of sn-glycerol 3-phosphate to form 1-acyl-sn-glycerol 3-phosphate (lysophosphatidic acid or LPA). Third, the enzyme 1-acyl-sn-glycerol-3-phosphate acyltransferase converts LPA into phosphatidic acid (PA or 1,2-diacyl-sn-glycerol 3-phosphate) by esterifying an acyl-group to the sn-2 position of the glycerol backbone. PA is then transferred to the inner mitochondrial membrane to continue cardiolipin synthesis. Fourth, magnesium-dependent phosphatidate cytidylyltransferase catalyzes the conversion of PA into CDP-diacylglycerol. Fifth, CDP-diacylglycerol--glycerol-3-phosphate 3-phosphatidyltransferase synthesizes phosphatidylglycerophosphate (PGP). Sixth, phosphatidylglycerophosphatase and protein-tyrosine phosphatase dephosphorylates PGP to form phosphatidylglycerol (PG). Last, cardiolipin synthase catalyzes the synthesis of cardiolipin by transferring a phosphatidyl group from a second CDP-diacylglycerol to PG. It requires a divalent metal cation cofactor.

Reactions among these elements
1. Dihydroxyacetone phosphate + NADH => Glycerol 3-phosphate + NAD; catalysed by Glycerol-3-phosphate dehydrogenase [NAD(+)], cytoplasmic (Gpd1)
2. Isopentadecanoyl-CoA + Glycerol 3-phosphate => Coenzyme A + LysoPA(i-15:0/0:0); catalysed by Glycerol-3-phosphate acyltransferase

Proteins
Glycerol-3-phosphate dehydrogenase [NAD(+)], cytoplasmic (Gpd1, P13707); Glycerol-3-phosphate dehydrogenase [NAD(+)], cytoplasmic (Gpd1, Q5DTS5); 1-Acyl-sn-glycerol-3-phosphate acyltransferase epsilon (Agpat5, Q9D1E8); 1-acyl-sn-glycerol-3-phosphate acyltransferase epsilon (Agpat5, Q8CGN6); Phosphatidate cytidylyltransferase 2 (Cds2, Q99L43); Phosphatidate cytidylyltransferase 2 (Cds2, Q6NSU1); CDP-diacylglycerol--glycerol-3-phosphate 3-phosphatidyltransferase, mitochondrial (Pgs1, Q8BHF7); CDP-diacylglycerol--glycerol-3-phosphate 3-phosphatidyltransferase, mitochondrial (Pgs1, Q8R4R7); Phosphatidylglycerophosphatase and protein-tyrosine phosphatase 1 (Ptpmt1, Q66GT5); Phosphatidylglycerophosphatase and protein-tyrosine phosphatase 1 (Ptpmt1, Q9D622); Glycerol-3-phosphate acyltransferase; Cardiolipin synthase

Genes in the diagram
Gpam, Crls1

Metabolites
CDP-DG(i-20:0/i-21:0); Coenzyme A; Cytidine monophosphate; Cytidine triphosphate; Dihydroxyacetone phosphate; Eicosanoyl-CoA; Glycerol 3-phosphate; Hydrogen Ion; Isopentadecanoyl-CoA; LysoPA(i-15:0/0:0); NAD; NADH; PA(i-15:0/20:0); PG(16:0/16:0); Phosphate; Pyrophosphate; Water

References
PMID 3027100, PMID 3755721, PMID 3015943, PMID 1721057, PMID 16682971, PMID 16141072